PWY2 in an organism or community that the file does not name
Subsystem of bin1 (pavan-kumar-s/community_modelling), a genome-scale metabolic model of an organism or community that the file does not name. It holds 4 reactions and 3 genes.

1. hydrogen-peroxide:hydrogen-peroxide oxidoreductase (rxn00006_c0), EC 1.11.1.6, 1.11.1.21
   2 H2O2 → 2 H2O + O2  (cytosol)
   Genes: NODE_1_631303_629309

2. methanol:hydrogen-peroxide oxidoreductase (rxn00427_c0), EC 1.11.1.6, 1.11.1.21
   H2O2 + Methanol → 2 H2O + Formaldehyde  (cytosol)
   Genes: NODE_1_631303_629309 or NODE_1_984310_985215

3. Hydorogen-peroxide:hydrogen-peroxide oxidoreductase (rxn01932_c0), EC 1.11.1.6
   3 O2 + 2 3-Hydroxyanthranilate → 3 H2O2 + Cinnavalininate  (cytosol)
   Genes: NODE_1_631375_629309

4. Hydorogen-peroxide:hydrogen-peroxide oxidoreductase (rxn11962_c0), EC 1.11.1.6, 1.11.1.21
   4 O2 + 2 3-Hydroxyanthranilate → 2 H+ + 2 H2O2 + 2 O2- + Cinnavalininate  (cytosol)
   Genes: NODE_1_631303_629309